thiazole component of thiamine diphosphate biosynthesis I in Treponema bryantii NK4A124
Subsystem of Treponema_bryantii_NK4A124_[TrebryNK4A124_FD] (thh32/MiMiC2), a genome-scale metabolic model of Treponema bryantii NK4A124. It holds 3 reactions and 2 genes.

- H+ + Pyruvate + Glyceraldehyde3-phosphate -> CO2 + 1-deoxy-D-xylulose5-phosphate in the cytosol. 1-Deoxy-D-xylulose-5-phosphate pyruvate-lyase (carboxylating) (EC 2.2.1.7, 4.1.3.37), encoded by scaffold00003_209694_207799. KEGG R05636; MetaNetX MNXR97831.
- L-Cysteine + a [ThiI sulfur-carrier protein]-L-cysteine -> L-Alanine + a ThiI persulfide in the cytosol. RXN-9787 (EC 2.8.1.7), encoded by scaffold00001_324317_325540.
- 2 Reducedferredoxin + a ThiI persulfide + Adenylated-ThiS-Proteins -> AMP + 2 Oxidizedferredoxin + a [ThiI sulfur-carrier protein]-L-cysteine + C-terminal Gly-NH-CH(2)-C(O)SH residue in the cytosol. RXN-9788 (EC 2.8.1.7), encoded by scaffold00001_324317_325540.